Pyruvate metabolism in Streptococcus pneumoniae GA14798
Subsystem of AGORA2 Streptococcus pneumoniae GA14798, a genome-scale metabolic model of Streptococcus pneumoniae GA14798, version 2.01. It holds 15 reactions and 17 genes.

- Acetaldehyde + CoA + NAD+ ⇌ Acetyl-CoA + H+ + NADH in the cytosol. acetaldehyde dehydrogenase (acetylating) (EC 1.2.1.10), encoded by SPAR37_RS12790.
- Acetyl-CoA + Carboxybiotin-carboxyl-carrier protein → Holocarboxylase (biotin covalent bound to Lys residue of apoC) + Malonyl-CoA in the cytosol. Acetyl-CoA:carbon-dioxide ligase (ADP-forming) (EC 6.4.1.2), encoded by SPAR37_RS05375 and SPAR37_RS05370.
- Acetyl-CoA + phosphate ⇌ Acetyl phosphate + CoA in the cytosol. phosphotransacetylase (EC 2.3.1.8), encoded by SPAR37_RS07975.
- Acetate + ATP ⇌ Acetyl phosphate + ADP in the cytosol. acetate kinase (EC 2.7.2.1), encoded by SPAR37_RS12875.
- D-Glyceraldehyde + H+ + NADH ⇌ Glycerol + NAD+ in the cytosol. alcohol dehydrogenase (glycerol) (EC 1.1.1.1), encoded by SPAR37_RS12790 or SPAR37_RS11670.
- H2O + (S)-lactaldehyde + NAD+ → 2 H+ + L-lactate + NADH in the cytosol. Lactaldehyde Dehydrogenase (EC 1.2.1.22), encoded by SPAR37_RS13535.
- 2 Ferricytochrome c + L-lactate → 2 Ferrocytochrome C + 2 H+ + Pyruvate in the cytosol. L-Lactate dehydrogenase, irreversible, encoded by SPAR37_RS08495.
- CoA + Pyruvate → Acetyl-CoA + Formate in the cytosol. pyruvate formate lyase (EC 2.3.1.54), encoded by (SPAR37_RS04580 or SPAR37_RS05520) or (SPAR37_RS12530 or SPAR37_RS04550).
- H+ + O2 + phosphate + Pyruvate → Acetyl phosphate + CO2 + Hydrogen peroxide in the cytosol. pyruvate oxidase (EC 1.2.3.3), encoded by SPAR37_RS09730.
- L-lactate + Ubiquinone-8 → Pyruvate + Ubiquinol-8 in the cytosol. L-Lactate dehydrogenase (ubiquinone) (EC 1.1.2.3), encoded by SPAR37_RS08495.
- L-lactate + Menaquinone 8 → Menaquinol 8 + Pyruvate in the cytosol. L-Lactate dehydrogenase (menaquinone) (EC 1.1.2.3), encoded by SPAR37_RS08495.
- H+ + Oxaloacetate + phosphate ⇌ CO2 + H2O + Phosphoenolpyruvate in the cytosol. phosphoenolpyruvate carboxylase, reversible (EC 4.1.1.31), encoded by SPAR37_RS07810.
- glycerone + Phosphoenolpyruvate → Dihydroxyacetone phosphate + Pyruvate in the cytosol. Dihydroxyacetone phosphotransferase (EC 2.7.1.121), encoded by SPAR37_RS08300 or SPAR37_RS08300.
- H2O + (R)-S-lactoylglutathionate(1-) → Reduced glutathione + H+ + D-lactate in the cytosol. Hydroxyacylglutathione Hydrolase (EC 3.1.2.6), encoded by SPAR37_RS10750.
- Reduced glutathione + methylglyoxal → (R)-S-lactoylglutathionate(1-) in the cytosol. Lactoylglutathione Lyase (EC 4.4.1.5), encoded by SPAR37_RS07320.

Genes: SPAR37_RS12790, SPAR37_RS05375, SPAR37_RS05370, SPAR37_RS12875, SPAR37_RS11670, SPAR37_RS08300, SPAR37_RS10750, SPAR37_RS13535, SPAR37_RS07320, SPAR37_RS08495, SPAR37_RS04580, SPAR37_RS05520, SPAR37_RS12530, SPAR37_RS04550, SPAR37_RS07810, SPAR37_RS07975, SPAR37_RS09730